One subsystem of filtered-Reactions.tbl (DriesClose/Validation-PaRMMoSaHN), a genome-scale metabolic model of an organism or community that the file does not name: 11 reactions and 1 gene.

1. Adenosine:phosphate alpha-D-ribosyltransferase, EC 2.4.2.1
   Phosphate + Adenosine ⇌ Adenine + Ribose 1-phosphate  (cytosol)
   Genes: OCPOBL_15865

2. Deoxyadenosine:orthophosphate ribosyltransferase, EC 2.4.2.1
   Phosphate + Deoxyadenosine ⇌ Adenine + deoxyribose-1-phosphate  (cytosol)
   Genes: OCPOBL_15865

3. Deoxyguanosine:orthophosphate ribosyltransferase, EC 2.4.2.1
   Phosphate + Deoxyguanosine ⇌ Guanine + deoxyribose-1-phosphate  (cytosol)
   Genes: OCPOBL_15865

4. guanosine:phosphate alpha-D-ribosyltransferase, EC 2.4.2.1
   Phosphate + Guanosine ⇌ Ribose 1-phosphate + Guanine  (cytosol)
   Genes: OCPOBL_15865

5. inosine:phosphate alpha-D-ribosyltransferase, EC 2.4.2.1
   Phosphate + Inosine ⇌ Ribose 1-phosphate + HYXN  (cytosol)
   Genes: OCPOBL_15865

6. Deoxyinosine:orthophosphate ribosyltransferase, EC 2.4.2.1
   Phosphate + Deoxyinosine ⇌ HYXN + deoxyribose-1-phosphate  (cytosol)
   Genes: OCPOBL_15865

7. deoxyuridine:orthophosphate 2-deoxy-D-ribosyltransferase, EC 2.4.2.1
   Phosphate + Deoxyuridine ⇌ Uracil + deoxyribose-1-phosphate  (cytosol)
   Genes: OCPOBL_15865

8. purine-nucleoside:phosphate ribosyltransferase, EC 2.4.2.1
   Phosphate + Nebularine ⇌ Ribose 1-phosphate + Purine  (cytosol)
   Genes: OCPOBL_15865

9. N-Ribosylnicotinamide:orthophosphate ribosyltransferase, EC 2.4.2.1
   Phosphate + N-Ribosylnicotinamide → H+ + Ribose 1-phosphate + Nicotinamide  (cytosol)
   Genes: OCPOBL_15865

10. Nicotinate D-ribonucleoside:orthophosphate ribosyltransferase, EC 2.4.2.1
   Phosphate + Nicotinate D-ribonucleoside → H+ + Ribose 1-phosphate + Niacin  (cytosol)
   Genes: OCPOBL_15865

11. Xanthosine:orthophosphate ribosyltransferase, EC 2.4.2.1
   Phosphate + Xanthosine → Ribose 1-phosphate + XAN  (cytosol)
   Genes: OCPOBL_15865

Subsystem: adenine and adenosine salvage V